Path2Models BMID000000140896: Polyketide sugar unit biosynthesis
Organism: Streptococcus pneumoniae serotype A19 (strain TCH8431)
4 reactions and 8 genes.
The model assigns no subsystems; reactions are grouped by the KEGG pathway of their KEGG reaction, so a group may be only a fragment of its pathway. Arrows are two-way because the pipeline did not curate directions.

reaction | equation | compartment | EC | gene rule | PMID
dTDP-6-deoxy-L-talose:NADP+ 4-oxidoreductase | H(+) + dTDP-4-dehydro-6-deoxy-L-mannose(2-) + NADPH ⇌ NADP(+) + dTDP-6-deoxy-beta-L-mannose | intracellular | 1.1.1.133, 1.1.1.134 | HMPREF0837_10660 or MetaCyc_GH2H_690_MONOMER | -
dTDP-4-dehydro-6-deoxy-D-glucose 3,5-epimerase | dTDP-4-dehydro-6-deoxy-L-mannose(2-) ⇌ dTDP-4-dehydro-6-deoxy-alpha-D-glucose | intracellular | 5.1.3.13 | HMPREF0837_10658 or MetaCyc_GH2H_688_MONOMER | -
dTDPglucose 4,6-hydro-lyase | H2O + dTDP-4-dehydro-6-deoxy-alpha-D-glucose ⇌ dTDP-alpha-D-glucose | intracellular | 4.2.1.46 | HMPREF0837_10659 or MetaCyc_GH2H_689_MONOMER | -
dTTP:alpha-D-glucose-1-phosphate thymidylyltransferase | H(+) + diphosphate(3-) + dTDP-alpha-D-glucose ⇌ H(+) + dTTP(3-) + alpha-D-glucose 1-phosphate(2-) | intracellular | 2.7.7.24, 2.7.7.33 | HMPREF0837_10657 or MetaCyc_GH2H_687_MONOMER | -